One subsystem of ThominisUnknown (maureencarey/paradigm), a genome-scale metabolic model of an organism or community that the file does not name: 3 reactions and 3 genes.
The model file names no subsystems; reactions are grouped by the subsystem or pathway that their identifiers have in BiGG, VMH, KEGG or MetaCyc, so a group may be only a fragment of its pathway.

- H+ + Palmitoyl-CoA (n-C16:0CoA) + L-Serine → 3 Dehydrosphinganine + CO2 + CoA in the cytosol. Serine C palmitoyltransferase (EC 2.3.1.50), encoded by THOM_0622-t26_1-p1 and THOM_1335-t26_1-p1.
- Ceramide 2 Phytosphingosinen C240 + H+ + NADPH + O2 → Ceramide 3 Phytosphingosinen C240OH + H2O + NADP+ in the cytosol. Ceramide 3 synthase  24C, encoded by THOM_1036-t26_1-p1.
- Ceramide 2 Phytosphingosinen C260 + H+ + NADPH + O2 → Ceramide 3 Phytosphingosinen C260OH + H2O + NADP+ in the cytosol. Ceramide 3 synthase  26C, encoded by THOM_1036-t26_1-p1.

Subsystem: Sphingolipid metabolism